Metabolic pathways - Okibacterium fritillariae MBRM-U4
KEGG pathway ofr01100
Organism: Okibacterium fritillariae MBRM-U4
Derived from the reference map by orthology, which does not show that the pathway is active here.
Only part of this genome's gene assignments is listed here.
Class: Pathway map

Reactions:
* Succinate <=> Succinyl-CoA. ATP + Succinate + CoA <=> ADP + Orthophosphate + Succinyl-CoA (R00405, EC 6.2.1.5). Catalysed by succinyl-CoA synthetase alpha subunit: sucD (ACUWEX_04195); succinyl-CoA synthetase beta subunit: sucC (ACUWEX_04190).
* L-Methionine <=> S-Adenosyl-L-methionine. Orthophosphate + Diphosphate + S-Adenosyl-L-methionine <=> ATP + L-Methionine + H2O (R00177, EC 2.5.1.6). Catalysed by S-adenosylmethionine synthetase: metK (ACUWEX_07795).
* 5'-Phosphoribosyl-N-formylglycinamide <=> 2-(Formamido)-N1-(5'-phosphoribosyl)acetamidine. ATP + 5'-Phosphoribosyl-N-formylglycinamide + L-Glutamine + H2O <=> ADP + Orthophosphate + 2-(Formamido)-N1-(5'-phosphoribosyl)acetamidine + L-Glutamate (R04463, EC 6.3.5.3). Catalysed by phosphoribosylformylglycinamidine synthase subunit PurL: purL (ACUWEX_13460).
* 2-(Formamido)-N1-(5'-phosphoribosyl)acetamidine <=> Aminoimidazole ribotide. ATP + 2-(Formamido)-N1-(5'-phosphoribosyl)acetamidine <=> ADP + Orthophosphate + Aminoimidazole ribotide (R04208, EC 6.3.3.1). Catalysed by phosphoribosylformylglycinamidine cyclo-ligase: purM (ACUWEX_12720).
* Phosphoenolpyruvate <=> Pyruvate. ATP + Pyruvate <=> ADP + Phosphoenolpyruvate (R00200, EC 2.7.1.40). Catalysed by pyruvate kinase: pyk (ACUWEX_07885).
* L-Glutamate <=> L-Glutamyl-tRNA(Glu). tRNA(Glu) + L-Glutamate + ATP <=> L-Glutamyl-tRNA(Glu) + Diphosphate + AMP (R05578, EC 6.1.1.17). Catalysed by glutamyl-tRNA synthetase: gltX (ACUWEX_06135).
* Glycine <=> Ammonia. Glycine + Tetrahydrofolate + NAD+ <=> 5,10-Methylenetetrahydrofolate + Ammonia + CO2 + NADH + H+ (R01221, EC 1.4.1.27). Catalysed by glycine cleavage system T protein (aminomethyltransferase): gcvT (ACUWEX_05565).
* GTP <=> 2,5-Diamino-6-(5-phospho-D-ribosylamino)pyrimidin-4(3H)-one. GTP + 4 H2O <=> Formate + 2,5-Diamino-6-(5-phospho-D-ribosylamino)pyrimidin-4(3H)-one + 2 Orthophosphate (R00425, EC 3.5.4.25). Catalysed by 3,4-dihydroxy 2-butanone 4-phosphate synthase / GTP cyclohydrolase II: ribA (ACUWEX_10920).
* D-Ribulose 5-phosphate <=> L-3,4-Dihydroxybutan-2-one 4-phosphate. D-Ribulose 5-phosphate <=> L-3,4-Dihydroxybutan-2-one 4-phosphate + Formate (R07281, EC 4.1.99.12). Catalysed by 3,4-dihydroxy 2-butanone 4-phosphate synthase / GTP cyclohydrolase II: ribA.
* (2S,4S)-4-Hydroxy-2,3,4,5-tetrahydrodipicolinate <=> 2,3,4,5-Tetrahydrodipicolinate. 2,3,4,5-Tetrahydrodipicolinate + NAD+ + H2O <=> (2S,4S)-4-Hydroxy-2,3,4,5-tetrahydrodipicolinate + NADH + H+ (R04198, EC 1.17.1.8). Catalysed by 4-hydroxy-tetrahydrodipicolinate reductase: dapB (ACUWEX_09735).
* (2S,4S)-4-Hydroxy-2,3,4,5-tetrahydrodipicolinate <=> 2,3,4,5-Tetrahydrodipicolinate. 2,3,4,5-Tetrahydrodipicolinate + NADP+ + H2O <=> (2S,4S)-4-Hydroxy-2,3,4,5-tetrahydrodipicolinate + NADPH + H+ (R04199, EC 1.17.1.8). Catalysed by 4-hydroxy-tetrahydrodipicolinate reductase: dapB.
* D-Xylulose <=> D-Xylulose 5-phosphate. ATP + D-Xylulose <=> ADP + D-Xylulose 5-phosphate (R01639, EC 2.7.1.17). Catalysed by xylulokinase: xylB (ACUWEX_04015).
* 2,3,4,5-Tetrahydrodipicolinate <=> N-Succinyl-2-L-amino-6-oxoheptanedioate. Succinyl-CoA + 2,3,4,5-Tetrahydrodipicolinate + H2O <=> CoA + N-Succinyl-2-L-amino-6-oxoheptanedioate (R04365, EC 2.3.1.117). Catalysed by 2,3,4,5-tetrahydropyridine-2,6-dicarboxylate N-succinyltransferase: dapD (ACUWEX_05655).
* 2-Dehydro-3-deoxy-D-arabino-heptonate 7-phosphate <=> 3-Dehydroquinate. 2-Dehydro-3-deoxy-D-arabino-heptonate 7-phosphate <=> 3-Dehydroquinate + Orthophosphate (R03083, EC 4.2.3.4). Catalysed by 3-dehydroquinate synthase: aroB (ACUWEX_07725).
* Orotate + 5-Phospho-alpha-D-ribose 1-diphosphate <=> Orotidine 5'-phosphate. Orotidine 5'-phosphate + Diphosphate <=> Orotate + 5-Phospho-alpha-D-ribose 1-diphosphate (R01870, EC 2.4.2.10). Catalysed by orotate phosphoribosyltransferase: pyrE (ACUWEX_13615).
* L-Threonine <=> 2-Oxobutanoate. L-Threonine <=> 2-Oxobutanoate + Ammonia (R00996, EC 4.3.1.19). Catalysed by threonine dehydratase: ilvA (ACUWEX_05385).
* dTMP <=> dTDP. ATP + dTMP <=> ADP + dTDP (R02094, EC 2.7.4.9). Catalysed by dTMP kinase: tmk (ACUWEX_10980).
* alpha-D-Glucosamine 1-phosphate <=> N-Acetyl-alpha-D-glucosamine 1-phosphate. Acetyl-CoA + alpha-D-Glucosamine 1-phosphate <=> CoA + N-Acetyl-alpha-D-glucosamine 1-phosphate (R05332, EC 2.3.1.157). Catalysed by bifunctional UDP-N-acetylglucosamine pyrophosphorylase / glucosamine-1-phosphate N-acetyltransferase: glmU (ACUWEX_05205).
* N-Acetyl-alpha-D-glucosamine 1-phosphate <=> UDP-N-acetyl-alpha-D-glucosamine. UTP + N-Acetyl-alpha-D-glucosamine 1-phosphate <=> Diphosphate + UDP-N-acetyl-alpha-D-glucosamine (R00416, EC 2.7.7.23). Catalysed by bifunctional UDP-N-acetylglucosamine pyrophosphorylase / glucosamine-1-phosphate N-acetyltransferase: glmU.
* L-Serine <=> Pyruvate. L-Serine <=> Pyruvate + Ammonia (R00220, EC 4.3.1.19). Catalysed by threonine dehydratase: ilvA.
* Xanthosine 5'-phosphate <=> GMP. ATP + Xanthosine 5'-phosphate + Ammonia <=> AMP + Diphosphate + GMP (R01230, EC 6.3.5.2). Catalysed by GMP synthase (glutamine-hydrolysing): guaA (ACUWEX_04155).
* Xanthosine 5'-phosphate <=> GMP. ATP + Xanthosine 5'-phosphate + L-Glutamine + H2O <=> AMP + Diphosphate + GMP + L-Glutamate (R01231, EC 6.3.5.2). Catalysed by GMP synthase (glutamine-hydrolysing): guaA.
* D-Ribulose 5-phosphate + Formaldehyde <=> D-arabino-Hex-3-ulose 6-phosphate (R05338, EC 4.1.2.43). Catalysed by 3-hexulose-6-phosphate synthase: hxlA (ACUWEX_13330).
* [Protein]-S8-aminomethyldihydrolipoyllysine + Tetrahydrofolate <=> Dihydrolipoylprotein + 5,10-Methylenetetrahydrofolate + Ammonia (R04125, EC 2.1.2.10). Catalysed by glycine cleavage system T protein (aminomethyltransferase): gcvT.
* UDP-alpha-D-galactose <=> UDP-glucose. UDP-glucose <=> UDP-alpha-D-galactose (R00291, EC 5.1.3.2). Catalysed by UDP-glucose 4-epimerase: galE (ACUWEX_10560).
* alpha-D-Glucose 6-phosphate <=> D-Glucose 1-phosphate. D-Glucose 1-phosphate <=> alpha-D-Glucose 6-phosphate (R00959, EC 5.4.2.2). Catalysed by phosphoglucomutase: pgm (ACUWEX_03325).
* D-Glucose 1-phosphate <=> D-Glucose 6-phosphate (R08639, EC 5.4.2.2). Catalysed by phosphoglucomutase: pgm.
* D-Ribose 5-phosphate + D-Glyceraldehyde 3-phosphate + L-Glutamine <=> Pyridoxal phosphate. D-Ribose 5-phosphate + D-Glyceraldehyde 3-phosphate + L-Glutamine <=> Pyridoxal phosphate + L-Glutamate + 3 H2O + Orthophosphate (R10089, EC 4.3.3.6). Catalysed by pyridoxal 5'-phosphate synthase pdxS subunit: pdxS (ACUWEX_07615).
* Phosphoenolpyruvate <=> Pyruvate. Nucleoside triphosphate + Pyruvate <=> NDP + Phosphoenolpyruvate (R02320, EC 2.7.1.40). Catalysed by pyruvate kinase: pyk.
* Itaconate <=> Itaconyl-CoA. ATP + Itaconate + CoA <=> ADP + Orthophosphate + Itaconyl-CoA (R02404, EC 6.2.1.5). Catalysed by succinyl-CoA synthetase alpha subunit: sucD; succinyl-CoA synthetase beta subunit: sucC.
* GDP <=> GTP. GTP + Pyruvate <=> GDP + Phosphoenolpyruvate (R00430, EC 2.7.1.40). Catalysed by pyruvate kinase: pyk.
* Guanine <=> GMP. GMP + Diphosphate <=> Guanine + 5-Phospho-alpha-D-ribose 1-diphosphate (R01229, EC 2.4.2.8). Catalysed by hypoxanthine phosphoribosyltransferase: hpt (ACUWEX_12500).
* Xanthine <=> Xanthosine 5'-phosphate. Xanthosine 5'-phosphate + Diphosphate <=> Xanthine + 5-Phospho-alpha-D-ribose 1-diphosphate (R02142, EC 2.4.2.8). Catalysed by hypoxanthine phosphoribosyltransferase: hpt.
* Tetrahydrofolate <=> 10-Formyltetrahydrofolate. 10-Formyltetrahydrofolate + H2O <=> Formate + Tetrahydrofolate (R00944, EC 3.5.1.10). Catalysed by formyltetrahydrofolate deformylase: purU (ACUWEX_04340).
* dATP <=> dADP. dATP + Pyruvate <=> dADP + Phosphoenolpyruvate (R01138, EC 2.7.1.40). Catalysed by pyruvate kinase: pyk.
* IMP <=> Hypoxanthine. IMP + Diphosphate <=> Hypoxanthine + 5-Phospho-alpha-D-ribose 1-diphosphate (R01132, EC 2.4.2.8). Catalysed by hypoxanthine phosphoribosyltransferase: hpt.
* dUDP <=> dUMP. ATP + dUMP <=> ADP + dUDP (R02098, EC 2.7.4.9). Catalysed by dTMP kinase: tmk.
* alpha-D-Ribose 1-phosphate <=> D-Ribose 5-phosphate (R01057, EC 5.4.2.2). Catalysed by phosphoglucomutase: pgm.
* dGDP <=> dGTP. dGTP + Pyruvate <=> dGDP + Phosphoenolpyruvate (R01858, EC 2.7.1.40). Catalysed by pyruvate kinase: pyk.

Other genes on the map:
* atpA (ACUWEX_10070): F-type H+/Na+-transporting ATPase subunit alpha [K02111; EC 7.1.2.2, 7.2.2.1]
* qcrA (ACUWEX_08510): quinol---cytochrome c reductase iron-sulfur subunit [K03890; EC 7.1.1.8]

Modules complete in this genome:
* Formaldehyde assimilation, ribulose monophosphate pathway (M00345)
* Cytochrome bc1 complex respiratory unit (M00151)
* Isoleucine biosynthesis, threonine => 2-oxobutanoate => isoleucine (M00570)
